A KEGG organism pathway
Organism: Borreliella garinii SZ (Prokaryotes > Bacteria > Spirochaetota > Borreliella)
Projected from a reference pathway through KEGG orthologs, so not all of it need apply to this organism.

## Reactions
  Hexadecanoic acid => Palmitoyl-CoA. ATP + Hexadecanoic acid + CoA <=> AMP + Palmitoyl-CoA + Diphosphate (R01280, EC 6.2.1.3). Catalysed by long-chain-fatty-acid---CoA ligase: X921_01310, X921_03630.
  Long-chain fatty acid => Long-chain acyl-CoA. ATP + Long-chain fatty acid + CoA <=> AMP + Diphosphate + Long-chain acyl-CoA (R00390, EC 6.2.1.3). Catalysed by long-chain-fatty-acid---CoA ligase: X921_01310, X921_03630.

## Other genes on the map
  X921_00720: acyl carrier protein [K02078]

Name of this pathway: Fatty acid biosynthesis - Borreliella garinii SZ
KEGG pathway bgs00061
Class: Metabolism > Lipid metabolism

## Modules complete in this genome
  beta-Oxidation, acyl-CoA synthesis (M00086)
